Isoquinoline alkaloid biosynthesis in Nostoc sp. (strain ATCC 29411 / PCC 7524)
Subsystem of Path2Models BMID000000142643, a genome-scale metabolic model of Nostoc sp. (strain ATCC 29411 / PCC 7524). It holds 3 reactions and 4 genes.
The model assigns no subsystems; reactions are grouped by the KEGG pathway of their KEGG reaction, so a group may be only a fragment of its pathway. Arrows are two-way because the pipeline did not curate directions.

- 2-oxoglutarate + L-tyrosine zwitterion <=> 3-(4-hydroxyphenyl)pyruvate + L-glutamate in the intracellular. L-tyrosine:2-oxoglutarate aminotransferase (EC 2.6.1.1, 2.6.1.5, 2.6.1.57, 2.6.1.9), encoded by Nos7524_4807 or Nos7524_2289 or Nos7524_5477. KEGG R00734.
- H(+) + H2O + dioxygen + L-tyrosine zwitterion <=> H(+) + NH4(+) + 3-(4-hydroxyphenyl)pyruvate + hydrogen peroxide in the intracellular. L-Tyrosine:oxygen oxidoreductase (deaminating) (EC 1.4.3.2), encoded by Nos7524_2289 or Nos7524_4807 or Nos7524_5477. KEGG R00729.
- H2O + dopamine + dioxygen <=> 3,4-dihydroxyphenylacetaldehyde + NH4(+) + hydrogen peroxide in the intracellular. 4-(2-Aminoethyl)-1,2-benzenediol:oxygen oxidoreductase(deaminating)(flavin-containing) (EC 1.4.3.21, 1.4.3.4, 1.4.3.6, 1.4.9.2), encoded by Nos7524_4552. KEGG R04300.

Genes: Nos7524_4807, Nos7524_2289, Nos7524_5477, Nos7524_4552